GCA_040096145.1 (dienerlab/2026_strain_course): purine deoxyribonucleosides degradation I
Organism: an organism or community that the file does not name
13 reactions and 4 genes.

1. Adenosine aminohydrolase, EC 3.5.4.4
   H2O + H+ + Adenosine → NH3 + Inosine  (cytosol)
   Genes: JBBMFH010000004_1_64 or JBBMFH010000037_1_3
   KEGG R01560; MetaNetX MNXR95432

2. inosine:phosphate alpha-D-ribosyltransferase, EC 2.4.2.1
   Phosphate + Inosine ⇌ Ribose 1-phosphate + HYXN  (cytosol)
   Genes: JBBMFH010000029_1_58 or JBBMFH010000037_1_3
   KEGG R01863; MetaNetX MNXR103347

3. Deoxyinosine:orthophosphate ribosyltransferase, EC 2.4.2.2, 2.4.2.4
   Phosphate + Deoxyinosine ⇌ HYXN + deoxyribose-1-phosphate  (cytosol)
   Genes: JBBMFH010000029_1_56 or JBBMFH010000029_1_58 or JBBMFH010000037_1_3
   KEGG R02748; MetaNetX MNXR103348

4. Deoxyguanosine:orthophosphate ribosyltransferase, EC 2.4.2.2, 2.4.2.4
   Phosphate + Deoxyguanosine ⇌ Guanine + deoxyribose-1-phosphate  (cytosol)
   Genes: JBBMFH010000029_1_56 or JBBMFH010000029_1_58 or JBBMFH010000037_1_3
   KEGG R01969; MetaNetX MNXR103346

5. guanosine:phosphate alpha-D-ribosyltransferase, EC 2.4.2.1
   Phosphate + Guanosine ⇌ Ribose 1-phosphate + Guanine  (cytosol)
   Genes: JBBMFH010000029_1_58 or JBBMFH010000037_1_3
   KEGG R02147; MetaNetX MNXR103345

6. Adenosine:phosphate alpha-D-ribosyltransferase, EC 2.4.2.1
   Phosphate + Adenosine ⇌ Adenine + Ribose 1-phosphate  (cytosol)
   Genes: JBBMFH010000029_1_58 or JBBMFH010000037_1_3
   KEGG R01561; MetaNetX MNXR103343

7. Deoxyadenosine:orthophosphate ribosyltransferase, EC 2.4.2.1
   Phosphate + Deoxyadenosine ⇌ Adenine + deoxyribose-1-phosphate  (cytosol)
   Genes: JBBMFH010000029_1_58 or JBBMFH010000037_1_3
   KEGG R02557; MetaNetX MNXR103344

8. deoxyuridine:orthophosphate 2-deoxy-D-ribosyltransferase, EC 2.4.2.2, 2.4.2.4
   Phosphate + Deoxyuridine ⇌ Uracil + deoxyribose-1-phosphate  (cytosol)
   Genes: JBBMFH010000029_1_56 or JBBMFH010000029_1_58 or JBBMFH010000037_1_3
   KEGG R02484; MetaNetX MNXR97818

9. purine-nucleoside:phosphate ribosyltransferase, EC 2.4.2.1
   Phosphate + Nebularine ⇌ Ribose 1-phosphate + Purine  (cytosol)
   Genes: JBBMFH010000029_1_58 or JBBMFH010000037_1_3
   KEGG R08368; MetaNetX MNXR103350

10. N-Ribosylnicotinamide:orthophosphate ribosyltransferase, EC 2.4.2.1
   Phosphate + N-Ribosylnicotinamide → H+ + Ribose 1-phosphate + Nicotinamide  (cytosol)
   Genes: JBBMFH010000029_1_58 or JBBMFH010000037_1_3
   KEGG R02294; MetaNetX MNXR103048

11. Nicotinate D-ribonucleoside:orthophosphate ribosyltransferase, EC 2.4.2.1
   Phosphate + Nicotinate D-ribonucleoside → H+ + Ribose 1-phosphate + Niacin  (cytosol)
   Genes: JBBMFH010000029_1_58 or JBBMFH010000037_1_3
   KEGG R02295; MetaNetX MNXR102011

12. Xanthosine:orthophosphate ribosyltransferase, EC 2.4.2.1
   Phosphate + Xanthosine → Ribose 1-phosphate + XAN  (cytosol)
   Genes: JBBMFH010000029_1_58 or JBBMFH010000037_1_3
   KEGG R02297; MetaNetX MNXR103349

13. Deoxyadenosine aminohydrolase, EC 3.5.4.4
   H2O + H+ + Deoxyadenosine → NH3 + Deoxyinosine  (cytosol)
   Genes: JBBMFH010000004_1_64 or JBBMFH010000037_1_3
   KEGG R02556; MetaNetX MNXR97076